A KEGG organism pathway
Organism: Saccharomonospora viridis (Prokaryotes > Bacteria > Actinomycetota > Saccharomonospora) (part 1 of 2)
Genes are placed on KEGG's reference pathway by orthology. The organism may not use every step.

[Reaction sequence 1]
1. beta-D-Glucose 6-phosphate <=> D-Glucono-1,5-lactone 6-phosphate. beta-D-Glucose 6-phosphate + NADP+ <=> D-Glucono-1,5-lactone 6-phosphate + NADPH + H+ (R02736, EC 1.1.1.363, 1.1.1.49). Catalysed by glucose-6-phosphate 1-dehydrogenase: Svir_15950. Alternatively: beta-D-Glucose 6-phosphate + NAD+ <=> D-Glucono-1,5-lactone 6-phosphate + NADH + H+ (R10907, EC 1.1.1.363). Catalysed by glucose-6-phosphate 1-dehydrogenase: Svir_15950.
2. D-Glucono-1,5-lactone 6-phosphate <=> 6-Phospho-D-gluconate. D-Glucono-1,5-lactone 6-phosphate + H2O <=> 6-Phospho-D-gluconate (R02035, EC 3.1.1.31). Catalysed by 6-phosphogluconolactonase: Svir_15930.
3. 6-Phospho-D-gluconate <=> D-Ribulose 5-phosphate. 6-Phospho-D-gluconate + NADP+ <=> D-Ribulose 5-phosphate + CO2 + NADPH + H+ (R01528, EC 1.1.1.44). Catalysed by 6-phosphogluconate dehydrogenase: Svir_00030, Svir_36670. Alternatively: 6-Phospho-D-gluconate + NAD+ <=> D-Ribulose 5-phosphate + CO2 + NADH + H+ (R10221, EC 1.1.1.343). Catalysed by 6-phosphogluconate dehydrogenase: Svir_00030, Svir_36670.
4. D-Ribulose 5-phosphate <=> D-Xylulose 5-phosphate (R01529, EC 5.1.3.1). Catalysed by ribulose-phosphate 3-epimerase: Svir_15700.
5. From the product of step 3: D-Ribulose 5-phosphate <=> D-Ribose 5-phosphate. D-Ribose 5-phosphate <=> D-Ribulose 5-phosphate (R01056, EC 5.3.1.6). Catalysed by ribose 5-phosphate isomerase B: Svir_11900, Svir_28680, Svir_32090.
6. D-Ribose 5-phosphate + D-Xylulose 5-phosphate <=> Sedoheptulose 7-phosphate + D-Glyceraldehyde 3-phosphate. Sedoheptulose 7-phosphate + D-Glyceraldehyde 3-phosphate <=> D-Ribose 5-phosphate + D-Xylulose 5-phosphate (R01641, EC 2.2.1.1). Catalysed by transketolase: Svir_15980, Svir_36720.
7. Sedoheptulose 7-phosphate + D-Glyceraldehyde 3-phosphate <=> D-Erythrose 4-phosphate + D-Fructose 6-phosphate (R08575, EC 2.2.1.2). Catalysed by transaldolase: Svir_15970; transaldolase / glucose-6-phosphate isomerase: Svir_15960.
8. D-Erythrose 4-phosphate + D-Xylulose 5-phosphate <=> D-Fructose 6-phosphate + D-Glyceraldehyde 3-phosphate. D-Fructose 6-phosphate + D-Glyceraldehyde 3-phosphate <=> D-Erythrose 4-phosphate + D-Xylulose 5-phosphate (R01067, EC 2.2.1.1). Catalysed by transketolase: Svir_15980, Svir_36720.
9. D-Fructose 6-phosphate <=> alpha-D-Glucose 6-phosphate. alpha-D-Glucose 6-phosphate <=> D-Fructose 6-phosphate (R13199, EC 5.3.1.9). Catalysed by transaldolase / glucose-6-phosphate isomerase: Svir_15960.
10. alpha-D-Glucose 6-phosphate <=> beta-D-Glucose 6-phosphate (R02739, EC 5.3.1.9). Catalysed by transaldolase / glucose-6-phosphate isomerase: Svir_15960.

[Reaction sequence 2]
1. L-Aspartate <=> 4-Phospho-L-aspartate. ATP + L-Aspartate <=> ADP + 4-Phospho-L-aspartate (R00480, EC 2.7.2.4). Catalysed by aspartate kinase: Svir_36380.
2. 4-Phospho-L-aspartate <=> L-Aspartate 4-semialdehyde. L-Aspartate 4-semialdehyde + Orthophosphate + NADP+ <=> 4-Phospho-L-aspartate + NADPH + H+ (R02291, EC 1.2.1.11). Catalysed by aspartate-semialdehyde dehydrogenase: Svir_36370.
3. L-Aspartate 4-semialdehyde <=> L-2,4-Diaminobutanoate. L-Glutamate + L-Aspartate 4-semialdehyde <=> 2-Oxoglutarate + L-2,4-Diaminobutanoate (R06977, EC 2.6.1.76). Catalysed by diaminobutyrate-2-oxoglutarate transaminase: Svir_34800.
4. L-2,4-Diaminobutanoate <=> N(gamma)-Acetyldiaminobutyrate. L-2,4-Diaminobutanoate + Acetyl-CoA <=> N(gamma)-Acetyldiaminobutyrate + CoA (R06978, EC 2.3.1.178). Catalysed by L-2,4-diaminobutyric acid acetyltransferase: Svir_34810.
5. N(gamma)-Acetyldiaminobutyrate <=> Ectoine. N(gamma)-Acetyldiaminobutyrate <=> H2O + Ectoine (R06979, EC 4.2.1.108). Catalysed by L-ectoine synthase: Svir_34790.

[Reaction sequence 3]
1. beta-D-Glucose 6-phosphate <=> D-Glucono-1,5-lactone 6-phosphate. Reaction R02736 (Svir_15950), as in step 1 of reaction sequence 1.
2. D-Glucono-1,5-lactone 6-phosphate <=> 6-Phospho-D-gluconate. Reaction R02035 (Svir_15930), as in step 2 of reaction sequence 1.
3. 6-Phospho-D-gluconate <=> 2-Dehydro-3-deoxy-6-phospho-D-gluconate. 6-Phospho-D-gluconate <=> 2-Dehydro-3-deoxy-6-phospho-D-gluconate + H2O (R02036, EC 4.2.1.12). Catalysed by phosphogluconate dehydratase: Svir_27780.
4. 2-Dehydro-3-deoxy-6-phospho-D-gluconate <=> D-Glyceraldehyde 3-phosphate + Pyruvate (R05605, EC 4.1.2.14). Catalysed by 2-dehydro-3-deoxyphosphogluconate aldolase / (4S)-4-hydroxy-2-oxoglutarate aldolase: Svir_27790.

[Reaction sequence 4 (genes listed for only part of it)]
1. CO2 + D-Ribulose 1,5-bisphosphate <=> 3-Phospho-D-glycerate. Reaction R00024. No gene is listed for this step.
2. 3-Phospho-D-glycerate <=> 3-Phospho-D-glyceroyl phosphate. ATP + 3-Phospho-D-glycerate <=> ADP + 3-Phospho-D-glyceroyl phosphate (R01512, EC 2.7.2.3). Catalysed by phosphoglycerate kinase: Svir_15880.
3. 3-Phospho-D-glyceroyl phosphate <=> D-Glyceraldehyde 3-phosphate. D-Glyceraldehyde 3-phosphate + Orthophosphate + NAD+ <=> 3-Phospho-D-glyceroyl phosphate + NADH + H+ (R01061, EC 1.2.1.12). Catalysed by glyceraldehyde 3-phosphate dehydrogenase (phosphorylating): Svir_15870, Svir_22900.
4. D-Glyceraldehyde 3-phosphate <=> Glycerone phosphate (R01015, EC 5.3.1.1). Catalysed by triosephosphate isomerase (TIM): Svir_15890.
5. D-Glyceraldehyde 3-phosphate + Glycerone phosphate <=> D-Fructose 1,6-bisphosphate. D-Fructose 1,6-bisphosphate <=> Glycerone phosphate + D-Glyceraldehyde 3-phosphate (R01068, EC 4.1.2.13). Catalysed by fructose-bisphosphate aldolase, class II: Svir_16610, Svir_38240.
6. D-Fructose 1,6-bisphosphate <=> D-Fructose 6-phosphate. D-Fructose 1,6-bisphosphate + H2O <=> D-Fructose 6-phosphate + Orthophosphate (R00762, EC 3.1.3.11). Catalysed by fructose-1,6-bisphosphatase II: Svir_31520.
7. D-Fructose 6-phosphate + D-Glyceraldehyde 3-phosphate <=> D-Erythrose 4-phosphate + D-Xylulose 5-phosphate. Reaction R01067 (Svir_15980, Svir_36720), as in step 8 of reaction sequence 1.
8. D-Erythrose 4-phosphate + Glycerone phosphate <=> Sedoheptulose 1,7-bisphosphate. Sedoheptulose 1,7-bisphosphate <=> Glycerone phosphate + D-Erythrose 4-phosphate (R01829, EC 4.1.2.13). Catalysed by fructose-bisphosphate aldolase, class II: Svir_16610, Svir_38240.
9. From the product of step 7: D-Erythrose 4-phosphate + D-Fructose 6-phosphate <=> Sedoheptulose 7-phosphate + D-Glyceraldehyde 3-phosphate. Reaction R08575 (Svir_15970, Svir_15960), as in step 7 of reaction sequence 1.
10. From the product of step 8: Sedoheptulose 1,7-bisphosphate <=> Sedoheptulose 7-phosphate. Reaction R01845. No gene is listed for this step.
11. Sedoheptulose 7-phosphate + D-Glyceraldehyde 3-phosphate <=> D-Ribose 5-phosphate + D-Xylulose 5-phosphate. Reaction R01641 (Svir_15980, Svir_36720), as in step 6 of reaction sequence 1.
12. D-Ribose 5-phosphate <=> D-Ribulose 5-phosphate. Reaction R01056 (Svir_11900, Svir_28680, Svir_32090), as in step 5 of reaction sequence 1.
13. From the product of step 11: D-Xylulose 5-phosphate <=> D-Ribulose 5-phosphate. Reaction R01529 (Svir_15700), as in step 4 of reaction sequence 1.
14. D-Ribulose 5-phosphate <=> D-Ribulose 1,5-bisphosphate. Reaction R01523. No gene is listed for this step.

[Reaction sequence 5 (genes listed for only part of it)]
1. Acetyl-CoA <=> Pyruvate. 2 Reduced ferredoxin + Acetyl-CoA + CO2 + 2 H+ <=> 2 Oxidized ferredoxin + Pyruvate + CoA (R01196, EC 1.2.7.11). Catalysed by 2-oxoglutarate/2-oxoacid ferredoxin oxidoreductase subunit alpha: Svir_03330; 2-oxoglutarate/2-oxoacid ferredoxin oxidoreductase subunit beta: Svir_03320.
2. Pyruvate <=> Phosphoenolpyruvate. Reaction R00199 or R00206. No gene is listed for this step.
3. Phosphoenolpyruvate <=> Oxaloacetate. Reaction R00345. No gene is listed for this step.
* Alternative to steps 2-3: Pyruvate <=> Oxaloacetate. ATP + Pyruvate + HCO3- <=> ADP + Orthophosphate + Oxaloacetate (R00344, EC 6.4.1.1). Catalysed by pyruvate carboxylase: Svir_09250.
4. Oxaloacetate <=> (S)-Malate. (S)-Malate + NAD+ <=> Oxaloacetate + NADH + H+ (R00342, EC 1.1.1.37). Catalysed by malate dehydrogenase: Svir_19950.
5. (S)-Malate <=> Fumarate. (S)-Malate <=> Fumarate + H2O (R01082, EC 4.2.1.2). Catalysed by fumarate hydratase, class I: Svir_24490; fumarate hydratase, class II: Svir_31540.
6. Fumarate <=> Succinate. Quinone + Succinate <=> Hydroquinone + Fumarate (R02164, EC 1.3.5.1). Catalysed by succinate dehydrogenase flavoprotein subunit: Svir_05360, Svir_27750; succinate dehydrogenase iron-sulfur subunit: Svir_05350, Svir_27740; succinate dehydrogenase cytochrome b subunit: Svir_05380; succinate dehydrogenase membrane anchor subunit: Svir_05370.
7. Succinate <=> Succinyl-CoA. ATP + Succinate + CoA <=> ADP + Orthophosphate + Succinyl-CoA (R00405, EC 6.2.1.5). Catalysed by succinyl-CoA synthetase alpha subunit: Svir_04930; succinyl-CoA synthetase beta subunit: Svir_04920.
8. Succinyl-CoA <=> 2-Oxoglutarate. 2 Reduced ferredoxin + Succinyl-CoA + CO2 + 2 H+ <=> 2 Oxidized ferredoxin + 2-Oxoglutarate + CoA (R01197, EC 1.2.7.11, 1.2.7.3). Catalysed by 2-oxoglutarate/2-oxoacid ferredoxin oxidoreductase subunit alpha: Svir_03330; 2-oxoglutarate/2-oxoacid ferredoxin oxidoreductase subunit beta: Svir_03320.
9. 2-Oxoglutarate <=> Isocitrate. Isocitrate + NADP+ <=> 2-Oxoglutarate + CO2 + NADPH + H+ (R00267, EC 1.1.1.42). Catalysed by isocitrate dehydrogenase: Svir_05050.
10. Isocitrate <=> cis-Aconitate. Isocitrate <=> cis-Aconitate + H2O (R01900, EC 4.2.1.3). Catalysed by aconitate hydratase: Svir_22420, Svir_23930.
11. cis-Aconitate <=> Citrate. Citrate <=> cis-Aconitate + H2O (R01325, EC 4.2.1.3). Catalysed by aconitate hydratase: Svir_22420, Svir_23930.
12. Citrate <=> (3S)-Citryl-CoA. Reaction R01322. No gene is listed for this step.
13. (3S)-Citryl-CoA <=> Oxaloacetate + Acetyl-CoA. Reaction R00354. No gene is listed for this step.

[Reaction sequence 6 (genes listed for only part of it)]
1. Phenylacetic acid <=> Phenylacetyl-CoA. ATP + Phenylacetic acid + CoA <=> AMP + Diphosphate + Phenylacetyl-CoA (R02539, EC 6.2.1.30). Catalysed by phenylacetate-CoA ligase: Svir_26570.
2. Phenylacetyl-CoA <=> 2-(1,2-Epoxy-1,2-dihydrophenyl)acetyl-CoA. Phenylacetyl-CoA + Oxygen + NADPH + H+ <=> 2-(1,2-Epoxy-1,2-dihydrophenyl)acetyl-CoA + H2O + NADP+ (R09838, EC 1.14.13.149). Catalysed by ring-1,2-phenylacetyl-CoA epoxidase subunit PaaA: Svir_26530; ring-1,2-phenylacetyl-CoA epoxidase subunit PaaB: Svir_26520; ring-1,2-phenylacetyl-CoA epoxidase subunit PaaC: Svir_26510; ring-1,2-phenylacetyl-CoA epoxidase subunit PaaD: Svir_26500; ring-1,2-phenylacetyl-CoA epoxidase subunit PaaE: Svir_26490.
3. 2-(1,2-Epoxy-1,2-dihydrophenyl)acetyl-CoA <=> 2-Oxepin-2(3H)-ylideneacetyl-CoA (R09837, EC 5.3.3.18). Catalysed by 2-(1,2-epoxy-1,2-dihydrophenyl)acetyl-CoA isomerase: Svir_06370, Svir_18010, Svir_33170.
4. 2-Oxepin-2(3H)-ylideneacetyl-CoA <=> 3-Oxo-5,6-dehydrosuberyl-CoA semialdehyde. 2-Oxepin-2(3H)-ylideneacetyl-CoA + H2O <=> 3-Oxo-5,6-dehydrosuberyl-CoA semialdehyde (R09836, EC 3.3.2.12). Catalysed by oxepin-CoA hydrolase / 3-oxo-5,6-dehydrosuberyl-CoA semialdehyde dehydrogenase: Svir_26540.
5. 3-Oxo-5,6-dehydrosuberyl-CoA semialdehyde <=> 3-Oxo-5,6-dehydrosuberyl-CoA. 3-Oxo-5,6-dehydrosuberyl-CoA semialdehyde + NADP+ + H2O <=> 3-Oxo-5,6-dehydrosuberyl-CoA + NADPH + H+ (R09820, EC 1.2.1.91). Catalysed by oxepin-CoA hydrolase / 3-oxo-5,6-dehydrosuberyl-CoA semialdehyde dehydrogenase: Svir_26540.
6. 3-Oxo-5,6-dehydrosuberyl-CoA <=> 5-Carboxy-2-pentenoyl-CoA. 3-Oxo-5,6-dehydrosuberyl-CoA + CoA <=> 5-Carboxy-2-pentenoyl-CoA + Acetyl-CoA (R09839, EC 2.3.1.223). Catalysed by 2-(1,2-epoxy-1,2-dihydrophenyl)acetyl-CoA isomerase: Svir_06370, Svir_18010, Svir_33170.
7. 5-Carboxy-2-pentenoyl-CoA <=> (3S)-3-Hydroxyadipyl-CoA. 5-Carboxy-2-pentenoyl-CoA + H2O <=> (3S)-3-Hydroxyadipyl-CoA (R06942, EC 4.2.1.17). Catalysed by enoyl-CoA hydratase: Svir_28460; 3-hydroxyacyl-CoA dehydrogenase / enoyl-CoA hydratase / 3-hydroxybutyryl-CoA epimerase: Svir_30240.
8. (3S)-3-Hydroxyadipyl-CoA <=> 3-Oxoadipyl-CoA. (3S)-3-Hydroxyadipyl-CoA + NAD+ <=> 3-Oxoadipyl-CoA + NADH + H+ (R06941, EC 1.1.1.157, 1.1.1.35). Catalysed by 3-hydroxybutyryl-CoA dehydrogenase: Svir_26550, Svir_28730, Svir_28750; 3-hydroxyacyl-CoA dehydrogenase / enoyl-CoA hydratase / 3-hydroxybutyryl-CoA epimerase: Svir_30240.
9. 3-Oxoadipyl-CoA <=> Succinyl-CoA. Reaction R00829. No gene is listed for this step.

[Reaction sequence 7 (genes listed for only part of it)]
1. p-Xylene <=> 4-Methylbenzyl alcohol. Reaction R05288. No gene is listed for this step.
2. 4-Methylbenzyl alcohol <=> p-Tolualdehyde. 4-Methylbenzyl alcohol + NAD+ <=> p-Tolualdehyde + NADH + H+ (R05282, EC 1.1.1.90). Catalysed by aryl-alcohol dehydrogenase: Svir_28790.
3. p-Tolualdehyde <=> Toluate. p-Tolualdehyde + NADP+ + H2O <=> Toluate + NADPH + H+ (R05289, EC 1.2.1.28). Catalysed by benzaldehyde dehydrogenase (NAD): Svir_20250.
4. New starting compound: o-Xylene <=> 2-Methylbenzyl alcohol. Reaction R05442. No gene is listed for this step.
5. 2-Methylbenzyl alcohol <=> 2-Methylbenzaldehyde. 2-Methylbenzyl alcohol + NAD+ <=> 2-Methylbenzaldehyde + NADH + H+ (R05348, EC 1.1.1.90). Catalysed by aryl-alcohol dehydrogenase: Svir_28790.
6. 2-Methylbenzaldehyde <=> o-Toluate. 2-Methylbenzaldehyde + NADP+ + H2O <=> o-Toluate + NADPH + H+ (R05663, EC 1.2.1.28). Catalysed by benzaldehyde dehydrogenase (NAD): Svir_20250.
7. New starting compound: m-Xylene <=> 3-Methylbenzyl alcohol. Reaction R05443. No gene is listed for this step.
8. 3-Methylbenzyl alcohol <=> 3-Methylbenzaldehyde. 3-Methylbenzyl alcohol + NAD+ <=> 3-Methylbenzaldehyde + NADH + H+ (R05347, EC 1.1.1.90). Catalysed by aryl-alcohol dehydrogenase: Svir_28790.
9. 3-Methylbenzaldehyde <=> m-Methylbenzoate. 3-Methylbenzaldehyde + NADP+ + H2O <=> m-Methylbenzoate + NADPH + H+ (R05664, EC 1.2.1.28). Catalysed by benzaldehyde dehydrogenase (NAD): Svir_20250.

[Reaction sequence 8 (genes listed for only part of it)]
1. 5-Amino-6-(1-D-ribitylamino)uracil <=> 5-Amino-5-(4-hydroxybenzyl)-6-(D-ribitylimino)-5,6-dihydrouracil. Reaction R12161. No gene is listed for this step.
2. 5-Amino-5-(4-hydroxybenzyl)-6-(D-ribitylimino)-5,6-dihydrouracil <=> 7,8-Didemethyl-8-hydroxy-5-deazariboflavin. Reaction R12162. No gene is listed for this step.
3. New starting compound: (2S)-2-Phospholactate <=> (2S)-Lactyl-2-diphospho-5'-guanosine. (2S)-2-Phospholactate + GTP <=> (2S)-Lactyl-2-diphospho-5'-guanosine + Diphosphate (R09397, EC 2.7.7.68). Catalysed by 2-phospho-L-lactate/phosphoenolpyruvate guanylyltransferase: Svir_09110.
4. (2S)-Lactyl-2-diphospho-5'-guanosine + 7,8-Didemethyl-8-hydroxy-5-deazariboflavin <=> Coenzyme F420-0. 7,8-Didemethyl-8-hydroxy-5-deazariboflavin + (2S)-Lactyl-2-diphospho-5'-guanosine <=> Coenzyme F420-0 + GMP (R09398, EC 2.7.8.28). Catalysed by LPPG:FO 2-phospho-L-lactate transferase: Svir_06240.
5. Coenzyme F420-0 <=> Coenzyme F420-1. Coenzyme F420-0 + GTP + L-Glutamate <=> Coenzyme F420-1 + GDP + Orthophosphate (R09399, EC 6.3.2.31). Catalysed by dehydro coenzyme F420 reductase / coenzyme F420-0:L-glutamate ligase / coenzyme F420-1:gamma-L-glutamate ligase: Svir_06230.
6. Coenzyme F420-1 <=> Coenzyme F420. Coenzyme F420-1 + GTP + L-Glutamate <=> Coenzyme F420 + GDP + Orthophosphate (R09400, EC 6.3.2.34). Catalysed by dehydro coenzyme F420 reductase / coenzyme F420-0:L-glutamate ligase / coenzyme F420-1:gamma-L-glutamate ligase: Svir_06230.

[Reaction sequence 9 (genes listed for only part of it)]
1. Benzoate <=> (1R,6S)-1,6-Dihydroxycyclohexa-2,4-diene-1-carboxylate. Reaction R05621. No gene is listed for this step.
2. (1R,6S)-1,6-Dihydroxycyclohexa-2,4-diene-1-carboxylate <=> Catechol. (1R,6S)-1,6-Dihydroxycyclohexa-2,4-diene-1-carboxylate + NAD+ <=> Catechol + NADH + CO2 + H+ (R00813, EC 1.3.1.25). Catalysed by dihydroxycyclohexadiene carboxylate dehydrogenase: Svir_19240.
3. New starting compound: Toluate <=> cis-1,2-Dihydroxy-4-methylcyclohexa-3,5-diene-1-carboxylate. Reaction R05290. No gene is listed for this step.
4. cis-1,2-Dihydroxy-4-methylcyclohexa-3,5-diene-1-carboxylate <=> 4-Methylcatechol. cis-1,2-Dihydroxy-4-methylcyclohexa-3,5-diene-1-carboxylate + NAD+ <=> 4-Methylcatechol + CO2 + NADH + H+ (R05292, EC 1.3.1.67). Catalysed by dihydroxycyclohexadiene carboxylate dehydrogenase: Svir_19240.
5. New starting compound: o-Toluate <=> 1,2-Dihydroxy-6-methylcyclohexa-3,5-dienecarboxylate. Reaction R05428. No gene is listed for this step.
6. 1,2-Dihydroxy-6-methylcyclohexa-3,5-dienecarboxylate <=> 2,3-Dihydroxytoluene. 1,2-Dihydroxy-6-methylcyclohexa-3,5-dienecarboxylate + NAD+ <=> 2,3-Dihydroxytoluene + NADH + CO2 + H+ (R05314, EC 1.3.1.68). Catalysed by dihydroxycyclohexadiene carboxylate dehydrogenase: Svir_19240.
7. New starting compound: m-Methylbenzoate <=> 1,6-Dihydroxy-5-methylcyclohexa-2,4-dienecarboxylate. Reaction R05665. No gene is listed for this step.
8. 1,6-Dihydroxy-5-methylcyclohexa-2,4-dienecarboxylate <=> 2,3-Dihydroxytoluene. 1,6-Dihydroxy-5-methylcyclohexa-2,4-dienecarboxylate + NAD+ <=> 2,3-Dihydroxytoluene + CO2 + NADH + H+ (R05309, EC 1.3.1.-). Catalysed by dihydroxycyclohexadiene carboxylate dehydrogenase: Svir_19240.

[Reaction sequence 10 (genes listed for only part of it)]
1. Sulfate <=> Adenylyl sulfate. ATP + Sulfate <=> Diphosphate + Adenylyl sulfate (R00529, EC 2.7.7.4). Catalysed by sulfate adenylyltransferase subunit 1: Svir_12800; sulfate adenylyltransferase subunit 2: Svir_12810.
2. Adenylyl sulfate <=> 3'-Phosphoadenylyl sulfate. Reaction R00509. No gene is listed for this step.
3. 3'-Phosphoadenylyl sulfate <=> Sulfite. Thioredoxin + 3'-Phosphoadenylyl sulfate <=> Thioredoxin disulfide + Sulfite + Adenosine 3',5'-bisphosphate (R02021, EC 1.8.4.8). Catalysed by phosphoadenosine phosphosulfate reductase: Svir_12820.
4. Sulfite <=> Hydrogen sulfide. Hydrogen sulfide + 6 Oxidized ferredoxin + 3 H2O <=> Sulfite + 6 Reduced ferredoxin + 6 H+ (R00859, EC 1.8.7.1). Catalysed by sulfite reductase (ferredoxin): Svir_12830.

[Reaction sequence 11 (genes listed for only part of it)]
1. Catechol <=> cis,cis-Muconate. Catechol + Oxygen <=> cis,cis-Muconate (R00817, EC 1.13.11.1). Catalysed by catechol 1,2-dioxygenase: Svir_19220.
2. cis,cis-Muconate <=> (S)-5-Oxo-2,5-dihydrofuran-2-acetate. Reaction R06989. No gene is listed for this step.
3. (S)-5-Oxo-2,5-dihydrofuran-2-acetate <=> 2-Oxo-2,3-dihydrofuran-5-acetate (R06990, EC 5.3.3.4). Catalysed by muconolactone D-isomerase: Svir_19210.
4. 2-Oxo-2,3-dihydrofuran-5-acetate <=> 3-Oxoadipate. 2-Oxo-2,3-dihydrofuran-5-acetate + H2O <=> 3-Oxoadipate (R02991, EC 3.1.1.24). Catalysed by 3-oxoadipate enol-lactonase: Svir_13040.

[Reaction sequence 12 (genes listed for only part of it)]
1. D-Galacturonate <=> D-Tagaturonate (R01983, EC 5.3.1.12). Catalysed by glucuronate isomerase: Svir_07080.
2. D-Tagaturonate <=> D-Altronate. Reaction R02555. No gene is listed for this step.
3. D-Altronate <=> 2-Dehydro-3-deoxy-D-gluconate. Reaction R01540. No gene is listed for this step.
4. 2-Dehydro-3-deoxy-D-gluconate <=> 2-Dehydro-3-deoxy-6-phospho-D-gluconate. ATP + 2-Dehydro-3-deoxy-D-gluconate <=> ADP + 2-Dehydro-3-deoxy-6-phospho-D-gluconate (R01541, EC 2.7.1.45). Catalysed by 2-dehydro-3-deoxygluconokinase: Svir_07150, Svir_29260.
5. 2-Dehydro-3-deoxy-6-phospho-D-gluconate <=> Pyruvate + D-Glyceraldehyde 3-phosphate. Reaction R05605 (Svir_27790), as in step 4 of reaction sequence 3.

[Reaction sequence 13 (genes listed for only part of it)]
1. Toluene <=> Benzyl alcohol. Reaction R02550. No gene is listed for this step.
2. Benzyl alcohol <=> Benzaldehyde. Benzyl alcohol + NAD+ <=> Benzaldehyde + NADH + H+ (R01763, EC 1.1.1.90). Catalysed by aryl-alcohol dehydrogenase: Svir_28790.
3. Benzaldehyde <=> Benzoate. Benzaldehyde + NAD+ + H2O <=> Benzoate + NADH + H+ (R01419, EC 1.2.1.28). Catalysed by benzaldehyde dehydrogenase (NAD): Svir_20250.

[Further reactions]
* Acetyl-CoA <=> Malonyl-CoA. ATP + Acetyl-CoA + HCO3- <=> ADP + Orthophosphate + Malonyl-CoA (R00742, EC 6.4.1.2). Catalysed by acetyl-CoA carboxylase, biotin carboxylase subunit: Svir_33770; acetyl-CoA carboxylase biotin carboxyl carrier protein: Svir_33760; acetyl-CoA/propionyl-CoA/long-chain acyl-CoA carboxylase, biotin carboxylase, biotin carboxyl carrier protein: Svir_05850.
* 3-Hydroxypropionyl-CoA <=> Propenoyl-CoA. 3-Hydroxypropionyl-CoA <=> Propenoyl-CoA + H2O (R03045, EC 4.2.1.17). Catalysed by enoyl-CoA hydratase: Svir_28460; 3-hydroxyacyl-CoA dehydrogenase / enoyl-CoA hydratase / 3-hydroxybutyryl-CoA epimerase: Svir_30240.
* Propanoyl-CoA <=> (S)-Methylmalonyl-CoA. ATP + Propanoyl-CoA + HCO3- <=> ADP + Orthophosphate + (S)-Methylmalonyl-CoA (R01859, EC 6.4.1.3). Catalysed by propionyl-CoA carboxylase alpha subunit: Svir_16520; propionyl-CoA carboxylase beta subunit: Svir_05890; acetyl-CoA/propionyl-CoA/long-chain acyl-CoA carboxylase, biotin carboxylase, biotin carboxyl carrier protein: Svir_05850; acyl-CoA carboxylase epsilon subunit: Svir_05880.
* (S)-Methylmalonyl-CoA <=> (R)-Methylmalonyl-CoA. (R)-Methylmalonyl-CoA <=> (S)-Methylmalonyl-CoA (R02765, EC 5.1.99.1). Catalysed by methylmalonyl-CoA/ethylmalonyl-CoA epimerase: Svir_28560.
* (R)-Methylmalonyl-CoA <=> Succinyl-CoA (R00833, EC 5.4.99.2). Catalysed by methylmalonyl-CoA mutase: Svir_05670, Svir_05680.
* Crotonoyl-CoA <=> (S)-3-Hydroxybutanoyl-CoA. (S)-3-Hydroxybutanoyl-CoA <=> Crotonoyl-CoA + H2O (R03026, EC 4.2.1.17). Catalysed by enoyl-CoA hydratase: Svir_28460; 3-hydroxyacyl-CoA dehydrogenase / enoyl-CoA hydratase / 3-hydroxybutyryl-CoA epimerase: Svir_30240.
* (S)-3-Hydroxybutanoyl-CoA <=> Acetoacetyl-CoA. (S)-3-Hydroxybutanoyl-CoA + NAD+ <=> Acetoacetyl-CoA + NADH + H+ (R01975, EC 1.1.1.35). Catalysed by 3-hydroxyacyl-CoA dehydrogenase / enoyl-CoA hydratase / 3-hydroxybutyryl-CoA epimerase: Svir_30240.
* Acetoacetyl-CoA <=> Acetyl-CoA. 2 Acetyl-CoA <=> CoA + Acetoacetyl-CoA (R00238, EC 2.3.1.9). Catalysed by acetyl-CoA C-acetyltransferase: Svir_18000, Svir_18950, Svir_20230, Svir_28550, Svir_30250, Svir_31900, Svir_38960.
* (2S)-Ethylmalonyl-CoA <=> (2R)-Ethylmalonyl-CoA (R09979, EC 5.1.99.1). Catalysed by methylmalonyl-CoA/ethylmalonyl-CoA epimerase: Svir_28560.
* Oxaloacetate + Acetyl-CoA <=> Citrate. Citrate + CoA <=> Acetyl-CoA + H2O + Oxaloacetate (R00351, EC 2.3.3.1). Catalysed by citrate synthase: Svir_33600, Svir_33820.
* Isocitrate <=> Oxalosuccinate. Isocitrate + NADP+ <=> Oxalosuccinate + NADPH + H+ (R01899, EC 1.1.1.42). Catalysed by isocitrate dehydrogenase: Svir_05050.
* Oxalosuccinate <=> 2-Oxoglutarate. Oxalosuccinate <=> 2-Oxoglutarate + CO2 (R00268, EC 1.1.1.42). Catalysed by isocitrate dehydrogenase: Svir_05050.
* 2-Oxoglutarate <=> L-Glutamate. L-Glutamate + NADP+ + H2O <=> 2-Oxoglutarate + Ammonia + NADPH + H+ (R00248, EC 1.4.1.13, 1.4.1.3, 1.4.1.4). Catalysed by glutamate dehydrogenase (NAD(P)+): Svir_22490; glutamate dehydrogenase (NADP+): Svir_32600; glutamate synthase (NADPH) large chain: Svir_28040; glutamate synthase (NADPH) small chain: Svir_28030.
* 5-Oxopentanoate <=> Glutarate. 5-Oxopentanoate + NAD+ + H2O <=> Glutarate + NADH + H+ (R02401, EC 1.2.1.20). Catalysed by succinate-semialdehyde dehydrogenase / glutarate-semialdehyde dehydrogenase: Svir_24720, Svir_30180, Svir_36980.
* (S)-2-Hydroxyglutarate <=> 2-Oxoglutarate. (S)-2-Hydroxyglutarate + Quinone <=> 2-Oxoglutarate + Hydroquinone (R12217, EC 1.1.5.13). Catalysed by (S)-2-hydroxyglutarate dehydrogenase: Svir_21030.
* Glutaryl-CoA <=> Crotonoyl-CoA. Glutaryl-CoA + Electron-transferring flavoprotein <=> Crotonoyl-CoA + Reduced electron-transferring flavoprotein + CO2 (R02488, EC 1.3.8.6). Catalysed by glutaryl-CoA dehydrogenase: Svir_17470.
* Glycine <=> L-Serine. 5,10-Methylenetetrahydrofolate + Glycine + H2O <=> Tetrahydrofolate + L-Serine (R00945, EC 2.1.2.1). Catalysed by glycine hydroxymethyltransferase: Svir_13350, Svir_18800.
* Hydroxypyruvate <=> D-Glycerate. D-Glycerate + NAD+ <=> Hydroxypyruvate + NADH + H+ (R01388, EC 1.1.1.26). Catalysed by glyoxylate reductase: Svir_12970.
* D-Glycerate <=> 2-Phospho-D-glycerate. D-Glycerate + ATP <=> 2-Phospho-D-glycerate + ADP (R08572, EC 2.7.1.165). Catalysed by glycerate 2-kinase: Svir_12960.
* 2-Phospho-D-glycerate <=> Phosphoenolpyruvate. 2-Phospho-D-glycerate <=> Phosphoenolpyruvate + H2O (R00658, EC 4.2.1.11). Catalysed by enolase 1/2/3: Svir_32250.
* trans-Cinnamate <=> cis-3-(3-Carboxyethenyl)-3,5-cyclohexadiene-1,2-diol. trans-Cinnamate + Oxygen + NADH + H+ <=> cis-3-(3-Carboxyethenyl)-3,5-cyclohexadiene-1,2-diol + NAD+ (R06783, EC 1.14.12.19). Catalysed by 3-phenylpropionate/trans-cinnamate dioxygenase ferredoxin reductase component: Svir_17830, Svir_18760; 3-phenylpropionate/trans-cinnamate dioxygenase ferredoxin component: Svir_18750.
* trans-3-Hydroxycinnamate <=> trans-2,3-Dihydroxycinnamate. trans-3-Hydroxycinnamate + Oxygen + NADH + H+ <=> trans-2,3-Dihydroxycinnamate + H2O + NAD+ (R06787, EC 1.14.13.127). Catalysed by 3-(3-hydroxy-phenyl)propionate hydroxylase: Svir_18980.
* 2-Hydroxy-6-ketononatrienedioate <=> 2-Hydroxy-2,4-pentadienoate. 2-Hydroxy-6-ketononatrienedioate + H2O <=> 2-Hydroxy-2,4-pentadienoate + Fumarate (R06789, EC 3.7.1.14). Catalysed by 2-hydroxy-6-oxonona-2,4-dienedioate hydrolase: Svir_29710.
* Acetate <=> Acetyl-CoA. ATP + Acetate + CoA <=> AMP + Diphosphate + Acetyl-CoA (R00235, EC 6.2.1.1). Catalysed by acetyl-CoA synthetase: Svir_22620, Svir_36010.
* 10-Formyltetrahydrofolate <=> 5,10-Methenyltetrahydrofolate. 5,10-Methenyltetrahydrofolate + H2O <=> 10-Formyltetrahydrofolate + H+ (R01655, EC 3.5.4.9). Catalysed by methylenetetrahydrofolate dehydrogenase (NADP+) / methenyltetrahydrofolate cyclohydrolase: Svir_05000, Svir_11680.
* 5,10-Methenyltetrahydrofolate <=> 5,10-Methylenetetrahydrofolate. 5,10-Methylenetetrahydrofolate + NADP+ <=> 5,10-Methenyltetrahydrofolate + NADPH (R01220, EC 1.5.1.5). Catalysed by methylenetetrahydrofolate dehydrogenase (NADP+) / methenyltetrahydrofolate cyclohydrolase: Svir_05000, Svir_11680.
* 5,10-Methylenetetrahydrofolate <=> 5-Methyltetrahydrofolate. 5-Methyltetrahydrofolate + NAD+ <=> 5,10-Methylenetetrahydrofolate + NADH + H+ (R07168, EC 1.5.1.54). Catalysed by methylenetetrahydrofolate reductase (NADH): Svir_11660, Svir_27000.
* (2R)-3-Sulfolactate <=> 3-Sulfopyruvate. (2R)-3-Sulfolactate + NAD+ <=> 3-Sulfopyruvate + NADH + H+ (R07136, EC 1.1.1.37). Catalysed by malate dehydrogenase: Svir_19950.
* Glycerone <=> Glycerone phosphate. ATP + Glycerone <=> ADP + Glycerone phosphate (R01011, EC 2.7.1.29). Catalysed by triose/dihydroxyacetone kinase / FAD-AMP lyase (cyclizing): Svir_32080.
* D-Fructose 6-phosphate <=> D-Fructose 1,6-bisphosphate. ATP + D-Fructose 6-phosphate <=> ADP + D-Fructose 1,6-bisphosphate (R00756, EC 2.7.1.11). Catalysed by ATP-dependent phosphofructokinase / diphosphate-dependent phosphofructokinase: Svir_24790.
* Acetaldehyde <=> Acetate. Acetaldehyde + NAD+ + H2O <=> Acetate + NADH + H+ (R00710, EC 1.2.1.3). Catalysed by aldehyde dehydrogenase (NAD+): Svir_05500, Svir_17840.
* Glycolate <=> Glyoxylate. Glycolate + Oxygen <=> Glyoxylate + Hydrogen peroxide (R00475, EC 1.1.3.15). Catalysed by glycolate dehydrogenase FAD-linked subunit: Svir_02320, Svir_30220, Svir_38310; glycolate dehydrogenase FAD-binding subunit: Svir_02310; glycolate dehydrogenase iron-sulfur subunit: Svir_02300.
* Glycolate <=> Glyoxylate. Glycolate + Acceptor <=> Glyoxylate + Reduced acceptor (R00476, EC 1.1.99.14). Catalysed by glycolate dehydrogenase FAD-linked subunit: Svir_02320, Svir_30220, Svir_38310; glycolate dehydrogenase FAD-binding subunit: Svir_02310; glycolate dehydrogenase iron-sulfur subunit: Svir_02300.
* Glycolate <=> Glyoxylate. Glycolate + NAD+ <=> Glyoxylate + NADH + H+ (R00717, EC 1.1.1.26). Catalysed by glyoxylate reductase: Svir_12970.
* Succinate + 2-Hydroxy-2,4-pentadienoate <=> 2-Hydroxy-6-oxonona-2,4-diene-1,9-dioate. 2-Hydroxy-2,4-pentadienoate + Succinate <=> 2-Hydroxy-6-oxonona-2,4-diene-1,9-dioate + H2O (R02603, EC 3.7.1.14). Catalysed by 2-hydroxy-6-oxonona-2,4-dienedioate hydrolase: Svir_29710.
* Fumarate + Acetoacetate <=> 4-Fumarylacetoacetate. Acetoacetate + Fumarate <=> 4-Fumarylacetoacetate + H2O (R01364, EC 3.7.1.2). Catalysed by fumarylacetoacetase: Svir_07020, Svir_18890.
* (S)-Malate <=> Glyoxylate. (S)-Malate + CoA <=> Acetyl-CoA + H2O + Glyoxylate (R00472, EC 2.3.3.9). Catalysed by malate synthase: Svir_09650, Svir_28350.
* Pyruvate <=> Phosphoenolpyruvate. ATP + Pyruvate <=> ADP + Phosphoenolpyruvate (R00200, EC 2.7.1.40). Catalysed by pyruvate kinase: Svir_24770.
* Phosphoenolpyruvate <=> Enolpyruvoyl-2-diphospho-5'-guanosine. Phosphoenolpyruvate + GTP <=> Enolpyruvoyl-2-diphospho-5'-guanosine + Diphosphate (R12646, EC 2.7.7.105). Catalysed by 2-phospho-L-lactate/phosphoenolpyruvate guanylyltransferase: Svir_09110.
* Enolpyruvoyl-2-diphospho-5'-guanosine + 7,8-Didemethyl-8-hydroxy-5-deazariboflavin <=> Dehydro coenzyme F420-0. Enolpyruvoyl-2-diphospho-5'-guanosine + 7,8-Didemethyl-8-hydroxy-5-deazariboflavin <=> GMP + Dehydro coenzyme F420-0 (R12648, EC 2.7.8.28). Catalysed by LPPG:FO 2-phospho-L-lactate transferase: Svir_06240.
* Dehydro coenzyme F420-0 <=> Coenzyme F420-0. Coenzyme F420-0 + FMN <=> Dehydro coenzyme F420-0 + Reduced FMN (R12720, EC 1.3.8.17). Catalysed by dehydro coenzyme F420 reductase / coenzyme F420-0:L-glutamate ligase / coenzyme F420-1:gamma-L-glutamate ligase: Svir_06230.
* Pyruvate <=> Acetyl-CoA. Pyruvate + CoA + NAD+ <=> Acetyl-CoA + CO2 + NADH + H+ (R00209, EC 1.2.1.104). Catalysed by pyruvate dehydrogenase E1 component: Svir_10310, Svir_14180; dihydrolipoyl dehydrogenase: Svir_10500, Svir_11020; pyruvate dehydrogenase E2 component (dihydrolipoyllysine-residue acetyltransferase): Svir_10490.
* Succinate semialdehyde <=> Succinate. Succinate semialdehyde + NAD+ + H2O <=> Succinate + NADH + H+ (R00713, EC 1.2.1.16). Catalysed by succinate-semialdehyde dehydrogenase / glutarate-semialdehyde dehydrogenase: Svir_24720, Svir_30180, Svir_36980.
* Succinate semialdehyde <=> Succinate. Succinate semialdehyde + NADP+ + H2O <=> Succinate + NADPH + H+ (R00714, EC 1.2.1.16, 1.2.1.79). Catalysed by succinate-semialdehyde dehydrogenase / glutarate-semialdehyde dehydrogenase: Svir_24720, Svir_30180, Svir_36980.
* (S)-3-Hydroxybutanoyl-CoA <=> Acetoacetyl-CoA. (S)-3-Hydroxybutanoyl-CoA + NADP+ <=> Acetoacetyl-CoA + NADPH + H+ (R01976, EC 1.1.1.157). Catalysed by 3-hydroxybutyryl-CoA dehydrogenase: Svir_26550, Svir_28730, Svir_28750.
* 4-Methylcatechol <=> 3-Methyl-cis,cis-hexadienedioate. 4-Methylcatechol + Oxygen <=> 3-Methyl-cis,cis-hexadienedioate (R05299, EC 1.13.11.1). Catalysed by catechol 1,2-dioxygenase: Svir_19220.
* Oxaloacetate <=> Phosphoenolpyruvate. GTP + Oxaloacetate <=> GDP + Phosphoenolpyruvate + CO2 (R00431, EC 4.1.1.32). Catalysed by phosphoenolpyruvate carboxykinase (GTP): Svir_39080.

This pathway is Microbial metabolism in diverse environments - Saccharomonospora viridis.
KEGG pathway svi01120
Class: Pathway map
